L-tryptophan degradation IV (via indole-3-lactate) in an organism or community that the file does not name
Subsystem of ccme_p (ZOROLOLO/Chroococcidiopsis_GEM), a genome-scale metabolic model of an organism or community that the file does not name. It holds 9 reactions and 2 genes.

reaction | equation | compartment | EC | gene rule | PMID
rxn00260_c0: L-Aspartate:2-oxoglutarate aminotransferase | 2-Oxoglutarate + L-Aspartate ⇌ Oxaloacetate + L-Glutamate | cytosol | 2.6.1.1, 2.6.1.57, 2.6.1.27 | NZ_CP083761_1_3046 or NZ_CP083761_1_4112 | -
rxn00483_c0: L-Tryptophan:2-oxoglutarate aminotransferase | 2-Oxoglutarate + L-Tryptophan ⇌ L-Glutamate + Indolepyruvate | cytosol | 2.6.1.1, 2.6.1.57, 2.6.1.27 | NZ_CP083761_1_3046 or NZ_CP083761_1_4112 | -
rxn00493_c0: L-Phenylalanine:2-oxoglutarate aminotransferase | 2-Oxoglutarate + L-Phenylalanine ⇌ L-Glutamate + Phenylpyruvate | cytosol | 2.6.1.1, 2.6.1.57, 2.6.1.27 | NZ_CP083761_1_3046 or NZ_CP083761_1_4112 | -
rxn00527_c0: L-Tyrosine:2-oxoglutarate aminotransferase | 2-Oxoglutarate + L-Tyrosine ⇌ L-Glutamate + p-hydroxyphenylpyruvate | cytosol | 2.6.1.1, 2.6.1.57, 2.6.1.27 | NZ_CP083761_1_3046 or NZ_CP083761_1_4112 | -
rxn00647_c0: L-Cysteine:2-oxoglutarate aminotransferase | 2-Oxoglutarate + L-Cysteine ⇌ L-Glutamate + Mercaptopyruvate | cytosol | 2.6.1.1, 2.6.1.57, 2.6.1.27 | NZ_CP083761_1_3046 or NZ_CP083761_1_4112 | -
rxn01757_c0: L-Cysteate:2-oxoglutarate aminotransferase | 2-Oxoglutarate + L-Cysteate ⇌ L-Glutamate + 3-Sulfopyruvate | cytosol | 2.6.1.1, 2.6.1.57, 2.6.1.27 | NZ_CP083761_1_3046 or NZ_CP083761_1_4112 | -
rxn01906_c0: 3-Sulfino-L-alanine:2-oxoglutarate aminotransferase | 2-Oxoglutarate + 3-Sulfinoalanine ⇌ L-Glutamate + 3-Sulfinopyruvate | cytosol | 2.6.1.1, 2.6.1.57, 2.6.1.27 | NZ_CP083761_1_3046 or NZ_CP083761_1_4112 | -
rxn01947_c0: 5-Hydroxy-L-tryptophan:2-oxoglutarate aminotransferase | 2-Oxoglutarate + 5-Hydroxy-L-tryptophan ⇌ L-Glutamate + 5-Hydroxyindolepyruvate | cytosol | 2.6.1.1, 2.6.1.57, 2.6.1.27 | NZ_CP083761_1_3046 or NZ_CP083761_1_4112 | -
rxn15507_c0: L-erythro-4-Hydroxyglutamate:2-oxoglutarate aminotransferase | 2-Oxoglutarate + (2S,4R)-2-amino-4-hydroxypentanedioate ⇌ L-Glutamate + (2R)-2-hydroxy-4-oxopentanedioate | cytosol | 2.6.1.1, 2.6.1.57, 2.6.1.27 | NZ_CP083761_1_3046 or NZ_CP083761_1_4112 | -